Organism: Caenorhabditis elegans

Reactions catalysed
PG(20:0/20:0) + CDP-DG(20:3(5Z,8Z,11Z)/20:3(8Z,11Z,14Z)) => CL(20:0/20:0/20:3(5Z,8Z,11Z)/20:3(8Z,11Z,14Z)) + Cytidine monophosphate
PG(20:0/20:0) + CDP-DG(20:3(5Z,8Z,11Z)/20:4(5Z,8Z,11Z,14Z)) => CL(20:0/20:0/20:3(5Z,8Z,11Z)/20:4(5Z,8Z,11Z,14Z)) + Cytidine monophosphate
PG(20:0/20:0) + CDP-DG(20:3(5Z,8Z,11Z)/20:4(8Z,11Z,14Z,17Z)) => CL(20:0/20:0/20:3(5Z,8Z,11Z)/20:4(8Z,11Z,14Z,17Z)) + Cytidine monophosphate
PG(20:0/20:0) + CDP-DG(20:3(5Z,8Z,11Z)/20:5(5Z,8Z,11Z,14Z,17Z)) => CL(20:0/20:0/20:3(5Z,8Z,11Z)/20:5(5Z,8Z,11Z,14Z,17Z)) + Cytidine monophosphate
PG(20:0/20:0) + CDP-DG(20:3(8Z,11Z,14Z)/20:3(8Z,11Z,14Z)) => CL(20:0/20:0/20:3(8Z,11Z,14Z)/20:3(8Z,11Z,14Z)) + Cytidine monophosphate
PG(20:0/20:0) + CDP-DG(20:3(8Z,11Z,14Z)/20:4(5Z,8Z,11Z,14Z)) => CL(20:0/20:0/20:3(8Z,11Z,14Z)/20:4(5Z,8Z,11Z,14Z)) + Cytidine monophosphate
PG(20:0/20:0) + CDP-DG(20:3(8Z,11Z,14Z)/20:4(8Z,11Z,14Z,17Z)) => CL(20:0/20:0/20:3(8Z,11Z,14Z)/20:4(8Z,11Z,14Z,17Z)) + Cytidine monophosphate
PG(20:0/20:0) + CDP-DG(20:3(8Z,11Z,14Z)/20:5(5Z,8Z,11Z,14Z,17Z)) => CL(20:0/20:0/20:3(8Z,11Z,14Z)/20:5(5Z,8Z,11Z,14Z,17Z)) + Cytidine monophosphate
PG(20:0/20:0) + CDP-DG(20:4(5Z,8Z,11Z,14Z)/20:4(5Z,8Z,11Z,14Z)) => CL(20:0/20:0/20:4(5Z,8Z,11Z,14Z)/20:4(5Z,8Z,11Z,14Z)) + Cytidine monophosphate
PG(20:0/20:0) + CDP-DG(20:4(5Z,8Z,11Z,14Z)/20:4(8Z,11Z,14Z,17Z)) => CL(20:0/20:0/20:4(5Z,8Z,11Z,14Z)/20:4(8Z,11Z,14Z,17Z)) + Cytidine monophosphate
PG(20:0/20:0) + CDP-DG(20:4(5Z,8Z,11Z,14Z)/20:5(5Z,8Z,11Z,14Z,17Z)) => CL(20:0/20:0/20:4(5Z,8Z,11Z,14Z)/20:5(5Z,8Z,11Z,14Z,17Z)) + Cytidine monophosphate
PG(20:0/20:0) + CDP-DG(20:4(8Z,11Z,14Z,17Z)/20:4(8Z,11Z,14Z,17Z)) => CL(20:0/20:0/20:4(8Z,11Z,14Z,17Z)/20:4(8Z,11Z,14Z,17Z)) + Cytidine monophosphate
PG(20:0/20:0) + CDP-DG(20:4(8Z,11Z,14Z,17Z)/20:5(5Z,8Z,11Z,14Z,17Z)) => CL(20:0/20:0/20:4(8Z,11Z,14Z,17Z)/20:5(5Z,8Z,11Z,14Z,17Z)) + Cytidine monophosphate
PG(20:0/20:0) + CDP-DG(20:5(5Z,8Z,11Z,14Z,17Z)/20:5(5Z,8Z,11Z,14Z,17Z)) => CL(20:0/20:0/20:5(5Z,8Z,11Z,14Z,17Z)/20:5(5Z,8Z,11Z,14Z,17Z)) + Cytidine monophosphate
PG(20:0/20:3(5Z,8Z,11Z)) + CDP-DG(20:3(5Z,8Z,11Z)/20:3(5Z,8Z,11Z)) => CL(20:0/20:3(5Z,8Z,11Z)/20:3(5Z,8Z,11Z)/20:3(5Z,8Z,11Z)) + Cytidine monophosphate
PG(20:0/20:3(5Z,8Z,11Z)) + CDP-DG(20:3(5Z,8Z,11Z)/20:3(8Z,11Z,14Z)) => CL(20:0/20:3(5Z,8Z,11Z)/20:3(5Z,8Z,11Z)/20:3(8Z,11Z,14Z)) + Cytidine monophosphate
PG(20:0/20:3(5Z,8Z,11Z)) + CDP-DG(20:3(5Z,8Z,11Z)/20:4(5Z,8Z,11Z,14Z)) => CL(20:0/20:3(5Z,8Z,11Z)/20:3(5Z,8Z,11Z)/20:4(5Z,8Z,11Z,14Z)) + Cytidine monophosphate
PG(20:0/20:3(5Z,8Z,11Z)) + CDP-DG(20:3(5Z,8Z,11Z)/20:4(8Z,11Z,14Z,17Z)) => CL(20:0/20:3(5Z,8Z,11Z)/20:3(5Z,8Z,11Z)/20:4(8Z,11Z,14Z,17Z)) + Cytidine monophosphate
PG(20:0/20:3(5Z,8Z,11Z)) + CDP-DG(20:3(5Z,8Z,11Z)/20:5(5Z,8Z,11Z,14Z,17Z)) => CL(20:0/20:3(5Z,8Z,11Z)/20:3(5Z,8Z,11Z)/20:5(5Z,8Z,11Z,14Z,17Z)) + Cytidine monophosphate
PG(20:0/20:3(5Z,8Z,11Z)) + CDP-DG(20:3(8Z,11Z,14Z)/20:3(8Z,11Z,14Z)) => CL(20:0/20:3(5Z,8Z,11Z)/20:3(8Z,11Z,14Z)/20:3(8Z,11Z,14Z)) + Cytidine monophosphate
PG(20:0/20:3(5Z,8Z,11Z)) + CDP-DG(20:3(8Z,11Z,14Z)/20:4(5Z,8Z,11Z,14Z)) => CL(20:0/20:3(5Z,8Z,11Z)/20:3(8Z,11Z,14Z)/20:4(5Z,8Z,11Z,14Z)) + Cytidine monophosphate
PG(20:0/20:3(5Z,8Z,11Z)) + CDP-DG(20:3(8Z,11Z,14Z)/20:4(8Z,11Z,14Z,17Z)) => CL(20:0/20:3(5Z,8Z,11Z)/20:3(8Z,11Z,14Z)/20:4(8Z,11Z,14Z,17Z)) + Cytidine monophosphate
PG(20:0/20:3(5Z,8Z,11Z)) + CDP-DG(20:3(8Z,11Z,14Z)/20:5(5Z,8Z,11Z,14Z,17Z)) => CL(20:0/20:3(5Z,8Z,11Z)/20:3(8Z,11Z,14Z)/20:5(5Z,8Z,11Z,14Z,17Z)) + Cytidine monophosphate
PG(20:0/20:3(5Z,8Z,11Z)) + CDP-DG(20:4(5Z,8Z,11Z,14Z)/20:4(5Z,8Z,11Z,14Z)) => CL(20:0/20:3(5Z,8Z,11Z)/20:4(5Z,8Z,11Z,14Z)/20:4(5Z,8Z,11Z,14Z)) + Cytidine monophosphate
PG(20:0/20:3(5Z,8Z,11Z)) + CDP-DG(20:4(5Z,8Z,11Z,14Z)/20:4(8Z,11Z,14Z,17Z)) => CL(20:0/20:3(5Z,8Z,11Z)/20:4(5Z,8Z,11Z,14Z)/20:4(8Z,11Z,14Z,17Z)) + Cytidine monophosphate
PG(20:0/20:3(5Z,8Z,11Z)) + CDP-DG(20:4(5Z,8Z,11Z,14Z)/20:5(5Z,8Z,11Z,14Z,17Z)) => CL(20:0/20:3(5Z,8Z,11Z)/20:4(5Z,8Z,11Z,14Z)/20:5(5Z,8Z,11Z,14Z,17Z)) + Cytidine monophosphate
PG(20:0/20:3(5Z,8Z,11Z)) + CDP-DG(20:4(8Z,11Z,14Z,17Z)/20:4(8Z,11Z,14Z,17Z)) => CL(20:0/20:3(5Z,8Z,11Z)/20:4(8Z,11Z,14Z,17Z)/20:4(8Z,11Z,14Z,17Z)) + Cytidine monophosphate
PG(20:0/20:3(5Z,8Z,11Z)) + CDP-DG(20:4(8Z,11Z,14Z,17Z)/20:5(5Z,8Z,11Z,14Z,17Z)) => CL(20:0/20:3(5Z,8Z,11Z)/20:4(8Z,11Z,14Z,17Z)/20:5(5Z,8Z,11Z,14Z,17Z)) + Cytidine monophosphate
PG(20:0/20:3(5Z,8Z,11Z)) + CDP-DG(20:5(5Z,8Z,11Z,14Z,17Z)/20:5(5Z,8Z,11Z,14Z,17Z)) => CL(20:0/20:3(5Z,8Z,11Z)/20:5(5Z,8Z,11Z,14Z,17Z)/20:5(5Z,8Z,11Z,14Z,17Z)) + Cytidine monophosphate
PG(20:0/20:3(8Z,11Z,14Z)) + CDP-DG(20:3(8Z,11Z,14Z)/20:3(8Z,11Z,14Z)) => CL(20:0/20:3(8Z,11Z,14Z)/20:3(8Z,11Z,14Z)/20:3(8Z,11Z,14Z)) + Cytidine monophosphate
PG(20:0/20:3(8Z,11Z,14Z)) + CDP-DG(20:3(8Z,11Z,14Z)/20:4(5Z,8Z,11Z,14Z)) => CL(20:0/20:3(8Z,11Z,14Z)/20:3(8Z,11Z,14Z)/20:4(5Z,8Z,11Z,14Z)) + Cytidine monophosphate
PG(20:0/20:3(8Z,11Z,14Z)) + CDP-DG(20:3(8Z,11Z,14Z)/20:4(8Z,11Z,14Z,17Z)) => CL(20:0/20:3(8Z,11Z,14Z)/20:3(8Z,11Z,14Z)/20:4(8Z,11Z,14Z,17Z)) + Cytidine monophosphate
PG(20:0/20:3(8Z,11Z,14Z)) + CDP-DG(20:3(8Z,11Z,14Z)/20:5(5Z,8Z,11Z,14Z,17Z)) => CL(20:0/20:3(8Z,11Z,14Z)/20:3(8Z,11Z,14Z)/20:5(5Z,8Z,11Z,14Z,17Z)) + Cytidine monophosphate
PG(20:0/20:3(8Z,11Z,14Z)) + CDP-DG(20:4(5Z,8Z,11Z,14Z)/20:4(5Z,8Z,11Z,14Z)) => CL(20:0/20:3(8Z,11Z,14Z)/20:4(5Z,8Z,11Z,14Z)/20:4(5Z,8Z,11Z,14Z)) + Cytidine monophosphate
PG(20:0/20:3(8Z,11Z,14Z)) + CDP-DG(20:4(5Z,8Z,11Z,14Z)/20:4(8Z,11Z,14Z,17Z)) => CL(20:0/20:3(8Z,11Z,14Z)/20:4(5Z,8Z,11Z,14Z)/20:4(8Z,11Z,14Z,17Z)) + Cytidine monophosphate
PG(20:0/20:3(8Z,11Z,14Z)) + CDP-DG(20:4(5Z,8Z,11Z,14Z)/20:5(5Z,8Z,11Z,14Z,17Z)) => CL(20:0/20:3(8Z,11Z,14Z)/20:4(5Z,8Z,11Z,14Z)/20:5(5Z,8Z,11Z,14Z,17Z)) + Cytidine monophosphate
PG(20:0/20:3(8Z,11Z,14Z)) + CDP-DG(20:4(8Z,11Z,14Z,17Z)/20:4(8Z,11Z,14Z,17Z)) => CL(20:0/20:3(8Z,11Z,14Z)/20:4(8Z,11Z,14Z,17Z)/20:4(8Z,11Z,14Z,17Z)) + Cytidine monophosphate
PG(20:0/20:3(8Z,11Z,14Z)) + CDP-DG(20:4(8Z,11Z,14Z,17Z)/20:5(5Z,8Z,11Z,14Z,17Z)) => CL(20:0/20:3(8Z,11Z,14Z)/20:4(8Z,11Z,14Z,17Z)/20:5(5Z,8Z,11Z,14Z,17Z)) + Cytidine monophosphate
PG(20:0/20:3(8Z,11Z,14Z)) + CDP-DG(20:5(5Z,8Z,11Z,14Z,17Z)/20:5(5Z,8Z,11Z,14Z,17Z)) => CL(20:0/20:3(8Z,11Z,14Z)/20:5(5Z,8Z,11Z,14Z,17Z)/20:5(5Z,8Z,11Z,14Z,17Z)) + Cytidine monophosphate
PG(20:0/20:4(5Z,8Z,11Z,14Z)) + CDP-DG(20:4(5Z,8Z,11Z,14Z)/20:4(5Z,8Z,11Z,14Z)) => CL(20:0/20:4(5Z,8Z,11Z,14Z)/20:4(5Z,8Z,11Z,14Z)/20:4(5Z,8Z,11Z,14Z)) + Cytidine monophosphate
PG(20:0/20:4(5Z,8Z,11Z,14Z)) + CDP-DG(20:4(5Z,8Z,11Z,14Z)/20:4(8Z,11Z,14Z,17Z)) => CL(20:0/20:4(5Z,8Z,11Z,14Z)/20:4(5Z,8Z,11Z,14Z)/20:4(8Z,11Z,14Z,17Z)) + Cytidine monophosphate
PG(20:0/20:4(5Z,8Z,11Z,14Z)) + CDP-DG(20:4(5Z,8Z,11Z,14Z)/20:5(5Z,8Z,11Z,14Z,17Z)) => CL(20:0/20:4(5Z,8Z,11Z,14Z)/20:4(5Z,8Z,11Z,14Z)/20:5(5Z,8Z,11Z,14Z,17Z)) + Cytidine monophosphate
PG(20:0/20:4(5Z,8Z,11Z,14Z)) + CDP-DG(20:4(8Z,11Z,14Z,17Z)/20:4(8Z,11Z,14Z,17Z)) => CL(20:0/20:4(5Z,8Z,11Z,14Z)/20:4(8Z,11Z,14Z,17Z)/20:4(8Z,11Z,14Z,17Z)) + Cytidine monophosphate
PG(20:0/20:4(5Z,8Z,11Z,14Z)) + CDP-DG(20:4(8Z,11Z,14Z,17Z)/20:5(5Z,8Z,11Z,14Z,17Z)) => CL(20:0/20:4(5Z,8Z,11Z,14Z)/20:4(8Z,11Z,14Z,17Z)/20:5(5Z,8Z,11Z,14Z,17Z)) + Cytidine monophosphate
PG(20:0/20:4(5Z,8Z,11Z,14Z)) + CDP-DG(20:5(5Z,8Z,11Z,14Z,17Z)/20:5(5Z,8Z,11Z,14Z,17Z)) => CL(20:0/20:4(5Z,8Z,11Z,14Z)/20:5(5Z,8Z,11Z,14Z,17Z)/20:5(5Z,8Z,11Z,14Z,17Z)) + Cytidine monophosphate
PG(20:0/20:4(8Z,11Z,14Z,17Z)) + CDP-DG(20:4(8Z,11Z,14Z,17Z)/20:4(8Z,11Z,14Z,17Z)) => CL(20:0/20:4(8Z,11Z,14Z,17Z)/20:4(8Z,11Z,14Z,17Z)/20:4(8Z,11Z,14Z,17Z)) + Cytidine monophosphate
PG(20:0/20:4(8Z,11Z,14Z,17Z)) + CDP-DG(20:4(8Z,11Z,14Z,17Z)/20:5(5Z,8Z,11Z,14Z,17Z)) => CL(20:0/20:4(8Z,11Z,14Z,17Z)/20:4(8Z,11Z,14Z,17Z)/20:5(5Z,8Z,11Z,14Z,17Z)) + Cytidine monophosphate
PG(20:0/20:4(8Z,11Z,14Z,17Z)) + CDP-DG(20:5(5Z,8Z,11Z,14Z,17Z)/20:5(5Z,8Z,11Z,14Z,17Z)) => CL(20:0/20:4(8Z,11Z,14Z,17Z)/20:5(5Z,8Z,11Z,14Z,17Z)/20:5(5Z,8Z,11Z,14Z,17Z)) + Cytidine monophosphate
PG(20:0/20:5(5Z,8Z,11Z,14Z,17Z)) + CDP-DG(20:5(5Z,8Z,11Z,14Z,17Z)/20:5(5Z,8Z,11Z,14Z,17Z)) => CL(20:0/20:5(5Z,8Z,11Z,14Z,17Z)/20:5(5Z,8Z,11Z,14Z,17Z)/20:5(5Z,8Z,11Z,14Z,17Z)) + Cytidine monophosphate
PG(20:3(5Z,8Z,11Z)/20:3(5Z,8Z,11Z)) + CDP-DG(20:3(5Z,8Z,11Z)/20:3(5Z,8Z,11Z)) => CL(20:3(5Z,8Z,11Z)/20:3(5Z,8Z,11Z)/20:3(5Z,8Z,11Z)/20:3(5Z,8Z,11Z)) + Cytidine monophosphate
PG(20:3(5Z,8Z,11Z)/20:3(5Z,8Z,11Z)) + CDP-DG(20:3(5Z,8Z,11Z)/20:3(8Z,11Z,14Z)) => CL(20:3(5Z,8Z,11Z)/20:3(5Z,8Z,11Z)/20:3(5Z,8Z,11Z)/20:3(8Z,11Z,14Z)) + Cytidine monophosphate
PG(20:3(5Z,8Z,11Z)/20:3(5Z,8Z,11Z)) + CDP-DG(20:3(5Z,8Z,11Z)/20:4(5Z,8Z,11Z,14Z)) => CL(20:3(5Z,8Z,11Z)/20:3(5Z,8Z,11Z)/20:3(5Z,8Z,11Z)/20:4(5Z,8Z,11Z,14Z)) + Cytidine monophosphate
PG(20:3(5Z,8Z,11Z)/20:3(5Z,8Z,11Z)) + CDP-DG(20:3(5Z,8Z,11Z)/20:4(8Z,11Z,14Z,17Z)) => CL(20:3(5Z,8Z,11Z)/20:3(5Z,8Z,11Z)/20:3(5Z,8Z,11Z)/20:4(8Z,11Z,14Z,17Z)) + Cytidine monophosphate
PG(20:3(5Z,8Z,11Z)/20:3(5Z,8Z,11Z)) + CDP-DG(20:3(5Z,8Z,11Z)/20:5(5Z,8Z,11Z,14Z,17Z)) => CL(20:3(5Z,8Z,11Z)/20:3(5Z,8Z,11Z)/20:3(5Z,8Z,11Z)/20:5(5Z,8Z,11Z,14Z,17Z)) + Cytidine monophosphate
PG(20:3(5Z,8Z,11Z)/20:3(5Z,8Z,11Z)) + CDP-DG(20:3(8Z,11Z,14Z)/20:3(8Z,11Z,14Z)) => CL(20:3(5Z,8Z,11Z)/20:3(5Z,8Z,11Z)/20:3(8Z,11Z,14Z)/20:3(8Z,11Z,14Z)) + Cytidine monophosphate
PG(20:3(5Z,8Z,11Z)/20:3(5Z,8Z,11Z)) + CDP-DG(20:3(8Z,11Z,14Z)/20:4(5Z,8Z,11Z,14Z)) => CL(20:3(5Z,8Z,11Z)/20:3(5Z,8Z,11Z)/20:3(8Z,11Z,14Z)/20:4(5Z,8Z,11Z,14Z)) + Cytidine monophosphate
PG(20:3(5Z,8Z,11Z)/20:3(5Z,8Z,11Z)) + CDP-DG(20:3(8Z,11Z,14Z)/20:4(8Z,11Z,14Z,17Z)) => CL(20:3(5Z,8Z,11Z)/20:3(5Z,8Z,11Z)/20:3(8Z,11Z,14Z)/20:4(8Z,11Z,14Z,17Z)) + Cytidine monophosphate
PG(20:3(5Z,8Z,11Z)/20:3(5Z,8Z,11Z)) + CDP-DG(20:3(8Z,11Z,14Z)/20:5(5Z,8Z,11Z,14Z,17Z)) => CL(20:3(5Z,8Z,11Z)/20:3(5Z,8Z,11Z)/20:3(8Z,11Z,14Z)/20:5(5Z,8Z,11Z,14Z,17Z)) + Cytidine monophosphate
PG(20:3(5Z,8Z,11Z)/20:3(5Z,8Z,11Z)) + CDP-DG(20:4(5Z,8Z,11Z,14Z)/20:4(5Z,8Z,11Z,14Z)) => CL(20:3(5Z,8Z,11Z)/20:3(5Z,8Z,11Z)/20:4(5Z,8Z,11Z,14Z)/20:4(5Z,8Z,11Z,14Z)) + Cytidine monophosphate
PG(20:3(5Z,8Z,11Z)/20:3(5Z,8Z,11Z)) + CDP-DG(20:4(5Z,8Z,11Z,14Z)/20:4(8Z,11Z,14Z,17Z)) => CL(20:3(5Z,8Z,11Z)/20:3(5Z,8Z,11Z)/20:4(5Z,8Z,11Z,14Z)/20:4(8Z,11Z,14Z,17Z)) + Cytidine monophosphate
PG(20:3(5Z,8Z,11Z)/20:3(5Z,8Z,11Z)) + CDP-DG(20:4(5Z,8Z,11Z,14Z)/20:5(5Z,8Z,11Z,14Z,17Z)) => CL(20:3(5Z,8Z,11Z)/20:3(5Z,8Z,11Z)/20:4(5Z,8Z,11Z,14Z)/20:5(5Z,8Z,11Z,14Z,17Z)) + Cytidine monophosphate
PG(20:3(5Z,8Z,11Z)/20:3(5Z,8Z,11Z)) + CDP-DG(20:4(8Z,11Z,14Z,17Z)/20:4(8Z,11Z,14Z,17Z)) => CL(20:3(5Z,8Z,11Z)/20:3(5Z,8Z,11Z)/20:4(8Z,11Z,14Z,17Z)/20:4(8Z,11Z,14Z,17Z)) + Cytidine monophosphate
PG(20:3(5Z,8Z,11Z)/20:3(5Z,8Z,11Z)) + CDP-DG(20:4(8Z,11Z,14Z,17Z)/20:5(5Z,8Z,11Z,14Z,17Z)) => CL(20:3(5Z,8Z,11Z)/20:3(5Z,8Z,11Z)/20:4(8Z,11Z,14Z,17Z)/20:5(5Z,8Z,11Z,14Z,17Z)) + Cytidine monophosphate
PG(20:3(5Z,8Z,11Z)/20:3(5Z,8Z,11Z)) + CDP-DG(20:5(5Z,8Z,11Z,14Z,17Z)/20:5(5Z,8Z,11Z,14Z,17Z)) => CL(20:3(5Z,8Z,11Z)/20:3(5Z,8Z,11Z)/20:5(5Z,8Z,11Z,14Z,17Z)/20:5(5Z,8Z,11Z,14Z,17Z)) + Cytidine monophosphate
PG(20:3(5Z,8Z,11Z)/20:3(8Z,11Z,14Z)) + CDP-DG(20:3(8Z,11Z,14Z)/20:3(8Z,11Z,14Z)) => CL(20:3(5Z,8Z,11Z)/20:3(8Z,11Z,14Z)/20:3(8Z,11Z,14Z)/20:3(8Z,11Z,14Z)) + Cytidine monophosphate
PG(20:3(5Z,8Z,11Z)/20:3(8Z,11Z,14Z)) + CDP-DG(20:3(8Z,11Z,14Z)/20:4(5Z,8Z,11Z,14Z)) => CL(20:3(5Z,8Z,11Z)/20:3(8Z,11Z,14Z)/20:3(8Z,11Z,14Z)/20:4(5Z,8Z,11Z,14Z)) + Cytidine monophosphate
PG(20:3(5Z,8Z,11Z)/20:3(8Z,11Z,14Z)) + CDP-DG(20:3(8Z,11Z,14Z)/20:4(8Z,11Z,14Z,17Z)) => CL(20:3(5Z,8Z,11Z)/20:3(8Z,11Z,14Z)/20:3(8Z,11Z,14Z)/20:4(8Z,11Z,14Z,17Z)) + Cytidine monophosphate
PG(20:3(5Z,8Z,11Z)/20:3(8Z,11Z,14Z)) + CDP-DG(20:3(8Z,11Z,14Z)/20:5(5Z,8Z,11Z,14Z,17Z)) => CL(20:3(5Z,8Z,11Z)/20:3(8Z,11Z,14Z)/20:3(8Z,11Z,14Z)/20:5(5Z,8Z,11Z,14Z,17Z)) + Cytidine monophosphate
PG(20:3(5Z,8Z,11Z)/20:3(8Z,11Z,14Z)) + CDP-DG(20:4(5Z,8Z,11Z,14Z)/20:4(5Z,8Z,11Z,14Z)) => CL(20:3(5Z,8Z,11Z)/20:3(8Z,11Z,14Z)/20:4(5Z,8Z,11Z,14Z)/20:4(5Z,8Z,11Z,14Z)) + Cytidine monophosphate
PG(20:3(5Z,8Z,11Z)/20:3(8Z,11Z,14Z)) + CDP-DG(20:4(5Z,8Z,11Z,14Z)/20:4(8Z,11Z,14Z,17Z)) => CL(20:3(5Z,8Z,11Z)/20:3(8Z,11Z,14Z)/20:4(5Z,8Z,11Z,14Z)/20:4(8Z,11Z,14Z,17Z)) + Cytidine monophosphate
PG(20:3(5Z,8Z,11Z)/20:3(8Z,11Z,14Z)) + CDP-DG(20:4(5Z,8Z,11Z,14Z)/20:5(5Z,8Z,11Z,14Z,17Z)) => CL(20:3(5Z,8Z,11Z)/20:3(8Z,11Z,14Z)/20:4(5Z,8Z,11Z,14Z)/20:5(5Z,8Z,11Z,14Z,17Z)) + Cytidine monophosphate
PG(20:3(5Z,8Z,11Z)/20:3(8Z,11Z,14Z)) + CDP-DG(20:4(8Z,11Z,14Z,17Z)/20:4(8Z,11Z,14Z,17Z)) => CL(20:3(5Z,8Z,11Z)/20:3(8Z,11Z,14Z)/20:4(8Z,11Z,14Z,17Z)/20:4(8Z,11Z,14Z,17Z)) + Cytidine monophosphate
PG(20:3(5Z,8Z,11Z)/20:3(8Z,11Z,14Z)) + CDP-DG(20:4(8Z,11Z,14Z,17Z)/20:5(5Z,8Z,11Z,14Z,17Z)) => CL(20:3(5Z,8Z,11Z)/20:3(8Z,11Z,14Z)/20:4(8Z,11Z,14Z,17Z)/20:5(5Z,8Z,11Z,14Z,17Z)) + Cytidine monophosphate
PG(20:3(5Z,8Z,11Z)/20:3(8Z,11Z,14Z)) + CDP-DG(20:5(5Z,8Z,11Z,14Z,17Z)/20:5(5Z,8Z,11Z,14Z,17Z)) => CL(20:3(5Z,8Z,11Z)/20:3(8Z,11Z,14Z)/20:5(5Z,8Z,11Z,14Z,17Z)/20:5(5Z,8Z,11Z,14Z,17Z)) + Cytidine monophosphate
PG(20:3(5Z,8Z,11Z)/20:4(5Z,8Z,11Z,14Z)) + CDP-DG(20:4(5Z,8Z,11Z,14Z)/20:4(5Z,8Z,11Z,14Z)) => CL(20:3(5Z,8Z,11Z)/20:4(5Z,8Z,11Z,14Z)/20:4(5Z,8Z,11Z,14Z)/20:4(5Z,8Z,11Z,14Z)) + Cytidine monophosphate
PG(20:3(5Z,8Z,11Z)/20:4(5Z,8Z,11Z,14Z)) + CDP-DG(20:4(5Z,8Z,11Z,14Z)/20:4(8Z,11Z,14Z,17Z)) => CL(20:3(5Z,8Z,11Z)/20:4(5Z,8Z,11Z,14Z)/20:4(5Z,8Z,11Z,14Z)/20:4(8Z,11Z,14Z,17Z)) + Cytidine monophosphate
PG(20:3(5Z,8Z,11Z)/20:4(5Z,8Z,11Z,14Z)) + CDP-DG(20:4(5Z,8Z,11Z,14Z)/20:5(5Z,8Z,11Z,14Z,17Z)) => CL(20:3(5Z,8Z,11Z)/20:4(5Z,8Z,11Z,14Z)/20:4(5Z,8Z,11Z,14Z)/20:5(5Z,8Z,11Z,14Z,17Z)) + Cytidine monophosphate
PG(20:3(5Z,8Z,11Z)/20:4(5Z,8Z,11Z,14Z)) + CDP-DG(20:4(8Z,11Z,14Z,17Z)/20:4(8Z,11Z,14Z,17Z)) => CL(20:3(5Z,8Z,11Z)/20:4(5Z,8Z,11Z,14Z)/20:4(8Z,11Z,14Z,17Z)/20:4(8Z,11Z,14Z,17Z)) + Cytidine monophosphate
PG(20:3(5Z,8Z,11Z)/20:4(5Z,8Z,11Z,14Z)) + CDP-DG(20:4(8Z,11Z,14Z,17Z)/20:5(5Z,8Z,11Z,14Z,17Z)) => CL(20:3(5Z,8Z,11Z)/20:4(5Z,8Z,11Z,14Z)/20:4(8Z,11Z,14Z,17Z)/20:5(5Z,8Z,11Z,14Z,17Z)) + Cytidine monophosphate
PG(20:3(5Z,8Z,11Z)/20:4(5Z,8Z,11Z,14Z)) + CDP-DG(20:5(5Z,8Z,11Z,14Z,17Z)/20:5(5Z,8Z,11Z,14Z,17Z)) => CL(20:3(5Z,8Z,11Z)/20:4(5Z,8Z,11Z,14Z)/20:5(5Z,8Z,11Z,14Z,17Z)/20:5(5Z,8Z,11Z,14Z,17Z)) + Cytidine monophosphate
PG(20:3(5Z,8Z,11Z)/20:4(8Z,11Z,14Z,17Z)) + CDP-DG(20:4(8Z,11Z,14Z,17Z)/20:4(8Z,11Z,14Z,17Z)) => CL(20:3(5Z,8Z,11Z)/20:4(8Z,11Z,14Z,17Z)/20:4(8Z,11Z,14Z,17Z)/20:4(8Z,11Z,14Z,17Z)) + Cytidine monophosphate
PG(20:3(5Z,8Z,11Z)/20:4(8Z,11Z,14Z,17Z)) + CDP-DG(20:4(8Z,11Z,14Z,17Z)/20:5(5Z,8Z,11Z,14Z,17Z)) => CL(20:3(5Z,8Z,11Z)/20:4(8Z,11Z,14Z,17Z)/20:4(8Z,11Z,14Z,17Z)/20:5(5Z,8Z,11Z,14Z,17Z)) + Cytidine monophosphate
PG(20:3(5Z,8Z,11Z)/20:4(8Z,11Z,14Z,17Z)) + CDP-DG(20:5(5Z,8Z,11Z,14Z,17Z)/20:5(5Z,8Z,11Z,14Z,17Z)) => CL(20:3(5Z,8Z,11Z)/20:4(8Z,11Z,14Z,17Z)/20:5(5Z,8Z,11Z,14Z,17Z)/20:5(5Z,8Z,11Z,14Z,17Z)) + Cytidine monophosphate
PG(20:3(5Z,8Z,11Z)/20:5(5Z,8Z,11Z,14Z,17Z)) + CDP-DG(20:5(5Z,8Z,11Z,14Z,17Z)/20:5(5Z,8Z,11Z,14Z,17Z)) => CL(20:3(5Z,8Z,11Z)/20:5(5Z,8Z,11Z,14Z,17Z)/20:5(5Z,8Z,11Z,14Z,17Z)/20:5(5Z,8Z,11Z,14Z,17Z)) + Cytidine monophosphate
PG(20:3(8Z,11Z,14Z)/20:3(8Z,11Z,14Z)) + CDP-DG(20:3(8Z,11Z,14Z)/20:3(8Z,11Z,14Z)) => CL(20:3(8Z,11Z,14Z)/20:3(8Z,11Z,14Z)/20:3(8Z,11Z,14Z)/20:3(8Z,11Z,14Z)) + Cytidine monophosphate
PG(20:3(8Z,11Z,14Z)/20:3(8Z,11Z,14Z)) + CDP-DG(20:3(8Z,11Z,14Z)/20:4(5Z,8Z,11Z,14Z)) => CL(20:3(8Z,11Z,14Z)/20:3(8Z,11Z,14Z)/20:3(8Z,11Z,14Z)/20:4(5Z,8Z,11Z,14Z)) + Cytidine monophosphate
PG(20:3(8Z,11Z,14Z)/20:3(8Z,11Z,14Z)) + CDP-DG(20:3(8Z,11Z,14Z)/20:4(8Z,11Z,14Z,17Z)) => CL(20:3(8Z,11Z,14Z)/20:3(8Z,11Z,14Z)/20:3(8Z,11Z,14Z)/20:4(8Z,11Z,14Z,17Z)) + Cytidine monophosphate
PG(20:3(8Z,11Z,14Z)/20:3(8Z,11Z,14Z)) + CDP-DG(20:3(8Z,11Z,14Z)/20:5(5Z,8Z,11Z,14Z,17Z)) => CL(20:3(8Z,11Z,14Z)/20:3(8Z,11Z,14Z)/20:3(8Z,11Z,14Z)/20:5(5Z,8Z,11Z,14Z,17Z)) + Cytidine monophosphate
PG(20:3(8Z,11Z,14Z)/20:3(8Z,11Z,14Z)) + CDP-DG(20:4(5Z,8Z,11Z,14Z)/20:4(5Z,8Z,11Z,14Z)) => CL(20:3(8Z,11Z,14Z)/20:3(8Z,11Z,14Z)/20:4(5Z,8Z,11Z,14Z)/20:4(5Z,8Z,11Z,14Z)) + Cytidine monophosphate
PG(20:3(8Z,11Z,14Z)/20:3(8Z,11Z,14Z)) + CDP-DG(20:4(5Z,8Z,11Z,14Z)/20:4(8Z,11Z,14Z,17Z)) => CL(20:3(8Z,11Z,14Z)/20:3(8Z,11Z,14Z)/20:4(5Z,8Z,11Z,14Z)/20:4(8Z,11Z,14Z,17Z)) + Cytidine monophosphate
PG(20:3(8Z,11Z,14Z)/20:3(8Z,11Z,14Z)) + CDP-DG(20:4(5Z,8Z,11Z,14Z)/20:5(5Z,8Z,11Z,14Z,17Z)) => CL(20:3(8Z,11Z,14Z)/20:3(8Z,11Z,14Z)/20:4(5Z,8Z,11Z,14Z)/20:5(5Z,8Z,11Z,14Z,17Z)) + Cytidine monophosphate
PG(20:3(8Z,11Z,14Z)/20:3(8Z,11Z,14Z)) + CDP-DG(20:4(8Z,11Z,14Z,17Z)/20:4(8Z,11Z,14Z,17Z)) => CL(20:3(8Z,11Z,14Z)/20:3(8Z,11Z,14Z)/20:4(8Z,11Z,14Z,17Z)/20:4(8Z,11Z,14Z,17Z)) + Cytidine monophosphate
PG(20:3(8Z,11Z,14Z)/20:3(8Z,11Z,14Z)) + CDP-DG(20:4(8Z,11Z,14Z,17Z)/20:5(5Z,8Z,11Z,14Z,17Z)) => CL(20:3(8Z,11Z,14Z)/20:3(8Z,11Z,14Z)/20:4(8Z,11Z,14Z,17Z)/20:5(5Z,8Z,11Z,14Z,17Z)) + Cytidine monophosphate
PG(20:3(8Z,11Z,14Z)/20:3(8Z,11Z,14Z)) + CDP-DG(20:5(5Z,8Z,11Z,14Z,17Z)/20:5(5Z,8Z,11Z,14Z,17Z)) => CL(20:3(8Z,11Z,14Z)/20:3(8Z,11Z,14Z)/20:5(5Z,8Z,11Z,14Z,17Z)/20:5(5Z,8Z,11Z,14Z,17Z)) + Cytidine monophosphate
PG(20:3(8Z,11Z,14Z)/20:4(5Z,8Z,11Z,14Z)) + CDP-DG(20:4(5Z,8Z,11Z,14Z)/20:4(5Z,8Z,11Z,14Z)) => CL(20:3(8Z,11Z,14Z)/20:4(5Z,8Z,11Z,14Z)/20:4(5Z,8Z,11Z,14Z)/20:4(5Z,8Z,11Z,14Z)) + Cytidine monophosphate
PG(20:3(8Z,11Z,14Z)/20:4(5Z,8Z,11Z,14Z)) + CDP-DG(20:4(5Z,8Z,11Z,14Z)/20:4(8Z,11Z,14Z,17Z)) => CL(20:3(8Z,11Z,14Z)/20:4(5Z,8Z,11Z,14Z)/20:4(5Z,8Z,11Z,14Z)/20:4(8Z,11Z,14Z,17Z)) + Cytidine monophosphate
PG(20:3(8Z,11Z,14Z)/20:4(5Z,8Z,11Z,14Z)) + CDP-DG(20:4(5Z,8Z,11Z,14Z)/20:5(5Z,8Z,11Z,14Z,17Z)) => CL(20:3(8Z,11Z,14Z)/20:4(5Z,8Z,11Z,14Z)/20:4(5Z,8Z,11Z,14Z)/20:5(5Z,8Z,11Z,14Z,17Z)) + Cytidine monophosphate
PG(20:3(8Z,11Z,14Z)/20:4(5Z,8Z,11Z,14Z)) + CDP-DG(20:4(8Z,11Z,14Z,17Z)/20:4(8Z,11Z,14Z,17Z)) => CL(20:3(8Z,11Z,14Z)/20:4(5Z,8Z,11Z,14Z)/20:4(8Z,11Z,14Z,17Z)/20:4(8Z,11Z,14Z,17Z)) + Cytidine monophosphate
PG(20:3(8Z,11Z,14Z)/20:4(5Z,8Z,11Z,14Z)) + CDP-DG(20:4(8Z,11Z,14Z,17Z)/20:5(5Z,8Z,11Z,14Z,17Z)) => CL(20:3(8Z,11Z,14Z)/20:4(5Z,8Z,11Z,14Z)/20:4(8Z,11Z,14Z,17Z)/20:5(5Z,8Z,11Z,14Z,17Z)) + Cytidine monophosphate
PG(20:3(8Z,11Z,14Z)/20:4(5Z,8Z,11Z,14Z)) + CDP-DG(20:5(5Z,8Z,11Z,14Z,17Z)/20:5(5Z,8Z,11Z,14Z,17Z)) => CL(20:3(8Z,11Z,14Z)/20:4(5Z,8Z,11Z,14Z)/20:5(5Z,8Z,11Z,14Z,17Z)/20:5(5Z,8Z,11Z,14Z,17Z)) + Cytidine monophosphate
PG(20:3(8Z,11Z,14Z)/20:4(8Z,11Z,14Z,17Z)) + CDP-DG(20:4(8Z,11Z,14Z,17Z)/20:4(8Z,11Z,14Z,17Z)) => CL(20:3(8Z,11Z,14Z)/20:4(8Z,11Z,14Z,17Z)/20:4(8Z,11Z,14Z,17Z)/20:4(8Z,11Z,14Z,17Z)) + Cytidine monophosphate
PG(20:3(8Z,11Z,14Z)/20:4(8Z,11Z,14Z,17Z)) + CDP-DG(20:4(8Z,11Z,14Z,17Z)/20:5(5Z,8Z,11Z,14Z,17Z)) => CL(20:3(8Z,11Z,14Z)/20:4(8Z,11Z,14Z,17Z)/20:4(8Z,11Z,14Z,17Z)/20:5(5Z,8Z,11Z,14Z,17Z)) + Cytidine monophosphate
PG(20:3(8Z,11Z,14Z)/20:4(8Z,11Z,14Z,17Z)) + CDP-DG(20:5(5Z,8Z,11Z,14Z,17Z)/20:5(5Z,8Z,11Z,14Z,17Z)) => CL(20:3(8Z,11Z,14Z)/20:4(8Z,11Z,14Z,17Z)/20:5(5Z,8Z,11Z,14Z,17Z)/20:5(5Z,8Z,11Z,14Z,17Z)) + Cytidine monophosphate
PG(20:3(8Z,11Z,14Z)/20:5(5Z,8Z,11Z,14Z,17Z)) + CDP-DG(20:5(5Z,8Z,11Z,14Z,17Z)/20:5(5Z,8Z,11Z,14Z,17Z)) => CL(20:3(8Z,11Z,14Z)/20:5(5Z,8Z,11Z,14Z,17Z)/20:5(5Z,8Z,11Z,14Z,17Z)/20:5(5Z,8Z,11Z,14Z,17Z)) + Cytidine monophosphate
PG(20:4(5Z,8Z,11Z,14Z)/20:4(5Z,8Z,11Z,14Z)) + CDP-DG(20:4(5Z,8Z,11Z,14Z)/20:4(5Z,8Z,11Z,14Z)) => CL(20:4(5Z,8Z,11Z,14Z)/20:4(5Z,8Z,11Z,14Z)/20:4(5Z,8Z,11Z,14Z)/20:4(5Z,8Z,11Z,14Z)) + Cytidine monophosphate
PG(20:4(5Z,8Z,11Z,14Z)/20:4(5Z,8Z,11Z,14Z)) + CDP-DG(20:4(5Z,8Z,11Z,14Z)/20:4(8Z,11Z,14Z,17Z)) => CL(20:4(5Z,8Z,11Z,14Z)/20:4(5Z,8Z,11Z,14Z)/20:4(5Z,8Z,11Z,14Z)/20:4(8Z,11Z,14Z,17Z)) + Cytidine monophosphate
PG(20:4(5Z,8Z,11Z,14Z)/20:4(5Z,8Z,11Z,14Z)) + CDP-DG(20:4(5Z,8Z,11Z,14Z)/20:5(5Z,8Z,11Z,14Z,17Z)) => CL(20:4(5Z,8Z,11Z,14Z)/20:4(5Z,8Z,11Z,14Z)/20:4(5Z,8Z,11Z,14Z)/20:5(5Z,8Z,11Z,14Z,17Z)) + Cytidine monophosphate
PG(20:4(5Z,8Z,11Z,14Z)/20:4(5Z,8Z,11Z,14Z)) + CDP-DG(20:4(8Z,11Z,14Z,17Z)/20:4(8Z,11Z,14Z,17Z)) => CL(20:4(5Z,8Z,11Z,14Z)/20:4(5Z,8Z,11Z,14Z)/20:4(8Z,11Z,14Z,17Z)/20:4(8Z,11Z,14Z,17Z)) + Cytidine monophosphate
PG(20:4(5Z,8Z,11Z,14Z)/20:4(5Z,8Z,11Z,14Z)) + CDP-DG(20:4(8Z,11Z,14Z,17Z)/20:5(5Z,8Z,11Z,14Z,17Z)) => CL(20:4(5Z,8Z,11Z,14Z)/20:4(5Z,8Z,11Z,14Z)/20:4(8Z,11Z,14Z,17Z)/20:5(5Z,8Z,11Z,14Z,17Z)) + Cytidine monophosphate
PG(20:4(5Z,8Z,11Z,14Z)/20:4(5Z,8Z,11Z,14Z)) + CDP-DG(20:5(5Z,8Z,11Z,14Z,17Z)/20:5(5Z,8Z,11Z,14Z,17Z)) => CL(20:4(5Z,8Z,11Z,14Z)/20:4(5Z,8Z,11Z,14Z)/20:5(5Z,8Z,11Z,14Z,17Z)/20:5(5Z,8Z,11Z,14Z,17Z)) + Cytidine monophosphate
PG(20:4(5Z,8Z,11Z,14Z)/20:4(8Z,11Z,14Z,17Z)) + CDP-DG(20:4(8Z,11Z,14Z,17Z)/20:4(8Z,11Z,14Z,17Z)) => CL(20:4(5Z,8Z,11Z,14Z)/20:4(8Z,11Z,14Z,17Z)/20:4(8Z,11Z,14Z,17Z)/20:4(8Z,11Z,14Z,17Z)) + Cytidine monophosphate
PG(20:4(5Z,8Z,11Z,14Z)/20:4(8Z,11Z,14Z,17Z)) + CDP-DG(20:4(8Z,11Z,14Z,17Z)/20:5(5Z,8Z,11Z,14Z,17Z)) => CL(20:4(5Z,8Z,11Z,14Z)/20:4(8Z,11Z,14Z,17Z)/20:4(8Z,11Z,14Z,17Z)/20:5(5Z,8Z,11Z,14Z,17Z)) + Cytidine monophosphate
PG(20:4(5Z,8Z,11Z,14Z)/20:4(8Z,11Z,14Z,17Z)) + CDP-DG(20:5(5Z,8Z,11Z,14Z,17Z)/20:5(5Z,8Z,11Z,14Z,17Z)) => CL(20:4(5Z,8Z,11Z,14Z)/20:4(8Z,11Z,14Z,17Z)/20:5(5Z,8Z,11Z,14Z,17Z)/20:5(5Z,8Z,11Z,14Z,17Z)) + Cytidine monophosphate
PG(20:4(5Z,8Z,11Z,14Z)/20:5(5Z,8Z,11Z,14Z,17Z)) + CDP-DG(20:5(5Z,8Z,11Z,14Z,17Z)/20:5(5Z,8Z,11Z,14Z,17Z)) => CL(20:4(5Z,8Z,11Z,14Z)/20:5(5Z,8Z,11Z,14Z,17Z)/20:5(5Z,8Z,11Z,14Z,17Z)/20:5(5Z,8Z,11Z,14Z,17Z)) + Cytidine monophosphate
PG(20:4(8Z,11Z,14Z,17Z)/20:4(8Z,11Z,14Z,17Z)) + CDP-DG(20:4(8Z,11Z,14Z,17Z)/20:4(8Z,11Z,14Z,17Z)) => CL(20:4(8Z,11Z,14Z,17Z)/20:4(8Z,11Z,14Z,17Z)/20:4(8Z,11Z,14Z,17Z)/20:4(8Z,11Z,14Z,17Z)) + Cytidine monophosphate
PG(20:4(8Z,11Z,14Z,17Z)/20:4(8Z,11Z,14Z,17Z)) + CDP-DG(20:4(8Z,11Z,14Z,17Z)/20:5(5Z,8Z,11Z,14Z,17Z)) => CL(20:4(8Z,11Z,14Z,17Z)/20:4(8Z,11Z,14Z,17Z)/20:4(8Z,11Z,14Z,17Z)/20:5(5Z,8Z,11Z,14Z,17Z)) + Cytidine monophosphate
PG(20:4(8Z,11Z,14Z,17Z)/20:4(8Z,11Z,14Z,17Z)) + CDP-DG(20:5(5Z,8Z,11Z,14Z,17Z)/20:5(5Z,8Z,11Z,14Z,17Z)) => CL(20:4(8Z,11Z,14Z,17Z)/20:4(8Z,11Z,14Z,17Z)/20:5(5Z,8Z,11Z,14Z,17Z)/20:5(5Z,8Z,11Z,14Z,17Z)) + Cytidine monophosphate
PG(20:4(8Z,11Z,14Z,17Z)/20:5(5Z,8Z,11Z,14Z,17Z)) + CDP-DG(20:5(5Z,8Z,11Z,14Z,17Z)/20:5(5Z,8Z,11Z,14Z,17Z)) => CL(20:4(8Z,11Z,14Z,17Z)/20:5(5Z,8Z,11Z,14Z,17Z)/20:5(5Z,8Z,11Z,14Z,17Z)/20:5(5Z,8Z,11Z,14Z,17Z)) + Cytidine monophosphate
PG(20:5(5Z,8Z,11Z,14Z,17Z)/20:5(5Z,8Z,11Z,14Z,17Z)) + CDP-DG(20:5(5Z,8Z,11Z,14Z,17Z)/20:5(5Z,8Z,11Z,14Z,17Z)) => CL(20:5(5Z,8Z,11Z,14Z,17Z)/20:5(5Z,8Z,11Z,14Z,17Z)/20:5(5Z,8Z,11Z,14Z,17Z)/20:5(5Z,8Z,11Z,14Z,17Z)) + Cytidine monophosphate
PG(16:0/16:0) => CDP-DG(16:0/16:0) + CL(16:0/16:0/16:0/16:0)

Enzyme or complex: Cardiolipin synthase (Probable cardiolipin synthase (CMP-forming), crls-1, UniProt O01916) (part 19 of 19)